NP_bin_38_pep (JianfengLiu1/Biohydrogen_GEMs_iMeta): Methionine Metabolism
Organism: an organism or community that the file does not name
5 reactions and 2 genes.
The model file names no subsystems; reactions are grouped by the subsystem or pathway that their identifiers have in BiGG, VMH, KEGG or MetaCyc, so a group may be only a fragment of its pathway.

reaction | equation | compartment | EC | gene rule | PMID
AHCi: Adenosylhomocysteinase | S-Adenosyl-L-homocysteine + H2O <=> Adenosine + L-Homocysteine | cytosol | 3.3.1.1 | - | -
HCYSMT: Homocysteine S-methyltransferase | S-Adenosyl-L-methionine + L-Homocysteine => S-Adenosyl-L-homocysteine + H+ + L-Methionine | cytosol | 2.1.1.10 | - | -
CYTOM: Cytosine 5 methyltransferase | S-Adenosyl-L-methionine + Cytosine <=> 5-Methylcytosine + S-Adenosyl-L-homocysteine + H+ | cytosol | 2.1.1.37 | - | -
METAT: Methionine adenosyltransferase | ATP + H2O + L-Methionine => S-Adenosyl-L-methionine + Phosphate + Diphosphate | cytosol | 2.5.1.6 | NP_bin_38_GM000150 | -
MS_1 | L-Homocysteine + 5 Methyltetrahydropteroyltri L glutamate C25H36N8O12 <=> Tetrahydropteroyltri L glutamate C24H34N8O12 + L-Methionine | cytosol | - | NP_bin_38_GM000346 | -